De Novo Triacylglycerol Biosynthesis TG(24:0/20:4(8Z,11Z,14Z,17Z)/22:6(4Z,7Z,10Z,13Z,16Z,19Z)) (SMP0020575, PW021450)

Organism: Homo sapiens
Category: Metabolite Pathway / Metabolic

Summary
A triglyceride (TG, triacylglycerol, TAG, or triacylglyceride) is an ester derived from glycerol and three fatty acids. Triglycerides are the main constituents of body fat in humans and other animals, as well as vegetable fat. They are also present in the blood to enable the bidirectional transference of adipose fat and blood glucose from the liver, and are a major component of human skin oils. (Wikipedia) De novo biosynthesis of triglycerides is also known as the phosphatidic acid pathway, and it is mainly associated with the liver and adipose tissue. All membrane-localized enzymes are coloured dark green in the image. First, dihydroxyacetone phosphate (or glycerone phosphate) from glycolysis is used by the cytosolic enzyme glycerol-3-phosphate dehydrogenase [NAD(+)] to synthesize sn-glycerol 3-phosphate. Second, the mitochondrial outer membrane enzyme glycerol-3-phosphate acyltransferase esterifies an acyl-group to the sn-1 position of sn-glycerol 3-phosphate to form 1-acyl-sn-glycerol 3-phosphate (lysophosphatidic acid or LPA). The next three steps are localized to the endoplasmic reticulum membrane. The enzyme 1-acyl-sn-glycerol-3-phosphate acyltransferase converts LPA into phosphatidic acid (1,2-diacyl-sn-glycerol 3-phosphate) by esterifying an acyl-group to the sn-2 position of the glycerol backbone. Next, magnesium-dependent phosphatidate phosphatase catalyzes the conversion of phosphatidic acid into diacylglycerol. Last, the enzyme diacylglycerol O-acyltransferase synthesizes triacylglycerol from diacylglycerol and a fatty acyl-CoA.

Reactions and transport
1. NADH + Dihydroxyacetone phosphate + Hydrogen Ion => NAD + Glycerol 3-phosphate; catalysed by Glycerol-3-phosphate dehydrogenase [NAD(+)], cytoplasmic (GPD1)
2. Tetracosanoyl-CoA + Glycerol 3-phosphate => Coenzyme A + LPA(24:0/0:0); catalysed by Glycerol-3-phosphate acyltransferase 1, mitochondrial (GPAM)
3. LPA(24:0/0:0) + Eicosatetraenoyl-CoA => Coenzyme A + PA(24:0/20:4(8Z,11Z,14Z,17Z)); catalysed by 1-acyl-sn-glycerol-3-phosphate acyltransferase alpha (AGPAT1)
4. Water + PA(24:0/20:4(8Z,11Z,14Z,17Z)) => DG(24:0/20:4(8Z,11Z,14Z,17Z)/0:0) + Phosphate; catalysed by Phosphatidate phosphatase LPIN1 (LPIN1)
5. DG(24:0/20:4(8Z,11Z,14Z,17Z)/0:0) + Docosahexaenoyl-CoA => Coenzyme A + TG(24:0/20:4(8Z,11Z,14Z,17Z)/22:6(4Z,7Z,10Z,13Z,16Z,19Z)); catalysed by Diacylglycerol O-acyltransferase 1 (DGAT1)

Linked pathways
Glycolysis via Dihydroxyacetone phosphate

Proteins
Glycerol-3-phosphate acyltransferase 1, mitochondrial (GPAM, Q9HCL2); Glycerol-3-phosphate dehydrogenase [NAD(+)], cytoplasmic (GPD1, P21695); 1-acyl-sn-glycerol-3-phosphate acyltransferase alpha (AGPAT1, Q99943); Diacylglycerol O-acyltransferase 1 (DGAT1, O75907); Phosphatidate phosphatase LPIN1 (LPIN1, Q14693)

Metabolites
Coenzyme A; DG(24:0/20:4(8Z,11Z,14Z,17Z)/0:0); Dihydroxyacetone phosphate; Docosahexaenoyl-CoA; Eicosatetraenoyl-CoA; Glycerol 3-phosphate; Hydrogen Ion; LPA(24:0/0:0); NAD; NADH; PA(24:0/20:4(8Z,11Z,14Z,17Z)); Phosphate; TG(24:0/20:4(8Z,11Z,14Z,17Z)/22:6(4Z,7Z,10Z,13Z,16Z,19Z)); Tetracosanoyl-CoA; Water

References
PMID 18238778, PMID 21873652, PMID 16214399, PMID 8944226, PMID 24549054, PMID 7772607, PMID 14702039, PMID 17974005